Transport reactions in Homo sapiens (part 13 of 21)
Subsystem of blankName (saracardoso/Metabolic_Models), a genome-scale metabolic model of Homo sapiens. It holds 4034 reactions and 586 genes.

- sialyl(1,3)-sialyl(2,6)-galactosylgloboside [cytosol] -> sialyl(1,3)-sialyl(2,6)-galactosylgloboside [Golgi apparatus]. MAR08157, no gene assigned. Closed in the default model.
- sialyl(2,3)-sialyl(2,6)-galactosylgloboside [cytosol] -> sialyl(2,3)-sialyl(2,6)-galactosylgloboside [Golgi apparatus]. MAR08160, no gene assigned. Closed in the default model.
- disialylgalactosylgloboside [cytosol] -> disialylgalactosylgloboside [Golgi apparatus]. MAR08163, no gene assigned. Closed in the default model.
- beta-GalNAc-globoside [cytosol] -> beta-GalNAc-globoside [Golgi apparatus]. MAR08195, no gene assigned. Closed in the default model.
- alpha-GalNAc-globoside [cytosol] -> alpha-GalNAc-globoside [Golgi apparatus]. MAR08199, no gene assigned. Closed in the default model.
- D-galactosyl-N-acylsphingosine [cytosol] -> D-galactosyl-N-acylsphingosine [Golgi apparatus]. MAR08205, no gene assigned. Closed in the default model.
- sulfatide galactocerebroside [cytosol] -> sulfatide galactocerebroside [Golgi apparatus]. MAR08207, no gene assigned. Closed in the default model.
- digalactosylceramidesulfate [cytosol] -> digalactosylceramidesulfate [Golgi apparatus]. MAR08213, no gene assigned. Closed in the default model.
- digalactosylceramide [cytosol] -> digalactosylceramide [Golgi apparatus]. MAR08215, no gene assigned. Closed in the default model.
- fucosyl-galactosylgloboside [cytosol] -> fucosyl-galactosylgloboside [Golgi apparatus]. MAR08222, no gene assigned. Closed in the default model.
- 9-O-acetylated-GD3 [cytosol] -> 9-O-acetylated-GD3 [Golgi apparatus]. MAR08230, no gene assigned. Closed in the default model.
- 9-O-acetylated-GT3 [cytosol] -> 9-O-acetylated-GT3 [Golgi apparatus]. MAR08232, no gene assigned. Closed in the default model.
- SM pool [cytosol] -> SM pool [Golgi apparatus]. MAR08241, no gene assigned. Closed in the default model.
- SM pool [Golgi apparatus] -> SM pool [extracellular]. Vesicle Transport of Sphingomyelin from Golgi to Extracellular, no gene assigned. Closed in the default model.
- ATP [lysosome] + H2O [lysosome] + SM pool [extracellular] -> ADP [lysosome] + H+ [lysosome] + Pi [lysosome] + SM pool [lysosome]. Endocytosis of Sphingomyelin, no gene assigned.
- galgalgalthcrm heparan sulfate [cytosol] -> galgalgalthcrm heparan sulfate [Golgi apparatus]. MAR08252, no gene assigned. Closed in the default model.
- fucacgalfucgalacglcgalgluside heparan sulfate [cytosol] -> fucacgalfucgalacglcgalgluside heparan sulfate [Golgi apparatus]. MAR08265, no gene assigned. Closed in the default model.
- fucgalfucgalacglcgalgluside heparan sulfate [cytosol] -> fucgalfucgalacglcgalgluside heparan sulfate [Golgi apparatus]. MAR08269, no gene assigned. Closed in the default model.
- glycolipid [cytosol] -> glycolipid [Golgi apparatus]. MAR08272, no gene assigned. Closed in the default model.
- galfuc12gal14acglcgalgluside heparan sulfate [cytosol] -> galfuc12gal14acglcgalgluside heparan sulfate [Golgi apparatus]. MAR08282, no gene assigned. Closed in the default model.
- type III A glycolipid [cytosol] -> type III A glycolipid [Golgi apparatus]. MAR08289, no gene assigned. Closed in the default model.
- type IIIAb [cytosol] -> type IIIAb [Golgi apparatus]. MAR08296, no gene assigned. Closed in the default model.
- galfucgalacglcgal14acglcgalgluside heparan sulfate [cytosol] -> galfucgalacglcgal14acglcgalgluside heparan sulfate [Golgi apparatus]. MAR08299, no gene assigned. Closed in the default model.
- galfucgalacglcgal14acglcgalgluside heparan sulfate [Golgi apparatus] -> G00083 [cytosol]. Blood Group Intracellular Transport (EC 3.2.1.23), no gene assigned. Closed in the default model.
- G00083 [cytosol] -> G00083 [extracellular]. MAR09646, no gene assigned. Closed in the default model.
- galgalfucfucgalacglcgalacglcgal14acglcgalgluside heparan sulfate [cytosol] -> galgalfucfucgalacglcgalacglcgal14acglcgalgluside heparan sulfate [Golgi apparatus]. MAR08303, no gene assigned. Closed in the default model.
- fucfucfucgalacglc13galacglcgal14acglcgalgluside heparan sulfate [cytosol] <-> fucfucfucgalacglc13galacglcgal14acglcgalgluside heparan sulfate [Golgi apparatus]. MAR08310, no gene assigned.
- fucfuc132galacglcgal14acglcgalgluside heparan sulfate [cytosol] -> fucfuc132galacglcgal14acglcgalgluside heparan sulfate [Golgi apparatus]. MAR08312, no gene assigned. Closed in the default model.
- fucfucfucgalacglcgal14acglcgalgluside heparan sulfate [cytosol] -> fucfucfucgalacglcgal14acglcgalgluside heparan sulfate [Golgi apparatus]. MAR08314, no gene assigned. Closed in the default model.
- IV3Neu5Ac,III4Fuc-Lc4Cer [cytosol] -> IV3Neu5Ac,III4Fuc-Lc4Cer [Golgi apparatus]. MAR08320, no gene assigned. Closed in the default model.
- lacto-N-fucopentaosyl-III-ceramide [cytosol] -> lacto-N-fucopentaosyl-III-ceramide [Golgi apparatus]. MAR08323, no gene assigned. Closed in the default model.
- 3,8-LD1 [cytosol] -> 3,8-LD1 [Golgi apparatus]. MAR08328, no gene assigned. Closed in the default model.
- III3Fuc-nLc6Cer [cytosol] -> III3Fuc-nLc6Cer [Golgi apparatus]. MAR08335, no gene assigned. Closed in the default model.
- VI3NeuAc-nLc6Cer [cytosol] -> VI3NeuAc-nLc6Cer [Golgi apparatus]. MAR08338, no gene assigned. Closed in the default model.
- PAP [Golgi apparatus] -> PAP [cytosol]. MAR08793, no gene assigned.
- Pi [Golgi apparatus] -> Pi [cytosol]. MAR08834, no gene assigned.
- IV3NeuAc,III3Fuc-nLc4Cer [cytosol] -> IV3NeuAc,III3Fuc-nLc4Cer [Golgi apparatus]. MAR08874, no gene assigned. Closed in the default model.
- GD1beta [cytosol] <-> GD1beta [Golgi apparatus]. MAR08880, no gene assigned.
- GD1c [cytosol] -> GD1c [Golgi apparatus]. MAR08882, no gene assigned. Closed in the default model.
- GP1calpha [cytosol] -> GP1calpha [Golgi apparatus]. MAR08895, no gene assigned. Closed in the default model.
- GP1c [cytosol] -> GP1c [Golgi apparatus]. MAR08897, no gene assigned. Closed in the default model.
- GQ1balpha [cytosol] <-> GQ1balpha [Golgi apparatus]. MAR08900, no gene assigned.
- GQ1b [cytosol] -> GQ1b [Golgi apparatus]. MAR08902, no gene assigned. Closed in the default model.
- GT1a [cytosol] -> GT1a [Golgi apparatus]. MAR08904, no gene assigned. Closed in the default model.
- mannose [Golgi apparatus] -> mannose [cytosol]. MAR08920, no gene assigned.
- AMP [Golgi apparatus] -> AMP [cytosol]. MAR09665, no gene assigned. Closed in the default model.
- phosphatidate-LD-PC pool [Golgi apparatus] -> phosphatidate-LD-PC pool [cytosol]. MAR09666, no gene assigned. Closed in the default model.
- phosphatidate-LD-PC pool [cytosol] -> phosphatidate-LD-PC pool [mitochondria]. phosphatidate-LD-PC pool transport(Cytosol to Mitochondria), no gene assigned. Closed in the default model.
- n5m2masn [Golgi apparatus] -> n5m2masn [cytosol]. MAR09667, no gene assigned. Closed in the default model.
- n5m2masn [cytosol] -> n5m2masn [extracellular]. MAR09648, no gene assigned. Closed in the default model.
- glcnac-alpha-1,4-core 2 [Golgi apparatus] -> glcnac-alpha-1,4-core 2 [cytosol]. MAR09668, no gene assigned. Closed in the default model.
- glcnac-alpha-1,4-core 2 [cytosol] -> glcnac-alpha-1,4-core 2 [extracellular]. MAR09655, no gene assigned. Closed in the default model.
- core 5 [Golgi apparatus] -> core 5 [cytosol]. MAR09669, no gene assigned. Closed in the default model.
- core 5 [cytosol] -> core 5 [extracellular]. MAR09660, no gene assigned. Closed in the default model.
- core 7 [Golgi apparatus] -> core 7 [cytosol]. MAR09670, no gene assigned. Closed in the default model.
- core 7 [cytosol] -> core 7 [extracellular]. MAR09661, no gene assigned. Closed in the default model.
- core 8 [Golgi apparatus] -> core 8 [cytosol]. MAR09671, no gene assigned. Closed in the default model.
- core 8 [cytosol] -> core 8 [extracellular]. MAR09662, no gene assigned. Closed in the default model.
- G00032 [Golgi apparatus] -> G00032 [extracellular]. MAR07182, no gene assigned. Closed in the default model.
- G00022 [Golgi apparatus] -> G00022 [extracellular]. MAR07330, no gene assigned. Closed in the default model.
- (alpha-D-mannosyl)8-beta-D-mannosyl-diacetylchitobiosyl-L-asparagine (protein) [endoplasmic reticulum] -> (alpha-D-mannosyl)8-beta-D-mannosyl-diacetylchitobiosyl-L-asparagine (protein) [Golgi apparatus]. MAR07307, no gene assigned. Closed in the default model.
- 5beta-cholestan-3alpha,7alpha,12alpha-triol [cytosol] -> 5beta-cholestan-3alpha,7alpha,12alpha-triol [endoplasmic reticulum]. MAR01809, no gene assigned. Closed in the default model.
- ceramide pool [cytosol] -> ceramide pool [endoplasmic reticulum]. MAR00730, encoded by VAPA or CERT1 or VAPB or CSNK1G2 or PPM1L or PRKD1. PMID 10856719. Closed in the default model.
- glucosylceramide pool [cytosol] -> glucosylceramide pool [endoplasmic reticulum]. MAR00768, encoded by CERT1. PMID 10856719. Closed in the default model.
- SM pool [cytosol] -> SM pool [endoplasmic reticulum]. MAR00771, no gene assigned. Closed in the default model.
- 5(S)-HETE [cytosol] -> 5(S)-HETE [endoplasmic reticulum]. MAR00966, no gene assigned. Closed in the default model.
- 5-oxo-6-trans-LTB4 [cytosol] <-> 5-oxo-6-trans-LTB4 [endoplasmic reticulum]. MAR01143, no gene assigned.
- 5-oxo-(6E)-12-epi-LTB4 [cytosol] <-> 5-oxo-(6E)-12-epi-LTB4 [endoplasmic reticulum]. MAR01189, no gene assigned.
- 10,11-dihydro-20-trihydroxy-LTB4 [endoplasmic reticulum] -> 10,11-dihydro-20-trihydroxy-LTB4 [cytosol]. MAR01240, no gene assigned. Closed in the default model.
- 20-CoA-20-oxo-LTB4 [cytosol] -> 20-CoA-20-oxo-LTB4 [endoplasmic reticulum]. MAR01252, no gene assigned. Closed in the default model.
- 10,11-dihydro-LTB4-CoA [cytosol] -> 10,11-dihydro-LTB4-CoA [endoplasmic reticulum]. MAR01269, no gene assigned. Closed in the default model.
- 2 H+ [cytosol] + prostaglandin G1 [cytosol] -> H2O [endoplasmic reticulum] + prostaglandin H1 [cytosol]. MAR01392 (EC 1.14.99.1), encoded by PTGS2 or PTGS1. Closed in the default model.
- pregnenolone [cytosol] <-> pregnenolone [endoplasmic reticulum]. MAR01937, no gene assigned.
- cortisol [cytosol] <-> cortisol [endoplasmic reticulum]. MAR01998, no gene assigned.
- estrone [cytosol] -> estrone [endoplasmic reticulum]. MAR02039, no gene assigned. Closed in the default model.
- estrone-2,3-quinone [cytosol] -> estrone-2,3-quinone [endoplasmic reticulum]. MAR02066, no gene assigned. Closed in the default model.
- estrone-3,4-quinone [cytosol] -> estrone-3,4-quinone [endoplasmic reticulum]. MAR02081, no gene assigned. Closed in the default model.
- 17beta-estradiol-3,4-quinone [cytosol] -> 17beta-estradiol-3,4-quinone [endoplasmic reticulum]. MAR02092, no gene assigned. Closed in the default model.
- 17beta-estradiol-2,3-quinone [cytosol] -> 17beta-estradiol-2,3-quinone [endoplasmic reticulum]. MAR02103, no gene assigned. Closed in the default model.
- leukotriene B5 [cytosol] <-> leukotriene B5 [endoplasmic reticulum]. MAR02554, no gene assigned.
- 6-phospho-D-gluconate [cytosol] <-> 6-phospho-D-gluconate [endoplasmic reticulum]. MAR03953, no gene assigned.
- AMP [cytosol] + ATP [endoplasmic reticulum] <-> AMP [endoplasmic reticulum] + ATP [cytosol]. MAR04846, no gene assigned. PMID 14598172, 18406340, 9759482.
- glucose-6-phosphate [cytosol] -> glucose-6-phosphate [endoplasmic reticulum]. MAR04856, encoded by GPI or SLC37A4. PMID 11879177, 12062448. Closed in the default model.
- ribose-5-phosphate [cytosol] <-> ribose-5-phosphate [endoplasmic reticulum]. MAR04876, no gene assigned.
- ribulose-5-phosphate [cytosol] <-> ribulose-5-phosphate [endoplasmic reticulum]. MAR04877, no gene assigned. PMID 16756494.
- H2O [cytosol] <-> H2O [endoplasmic reticulum]. MAR04883, no gene assigned. PMID 3888072, 4684694.
- O2 [cytosol] <-> O2 [endoplasmic reticulum]. MAR04894, no gene assigned.
- ADP [endoplasmic reticulum] + ATP [cytosol] -> ADP [cytosol] + ATP [endoplasmic reticulum]. MAR04906, encoded by NME1-NME2 or NME3 or NME4 or NME5 or NME7 or AK9 or NME6 or NME1 or NME2. PMID 1459, 18406340, 8132483, 14598172.
- CoA [cytosol] -> CoA [endoplasmic reticulum]. MAR04913, no gene assigned. PMID 14598172. Closed in the default model.
- CO2 [cytosol] <-> CO2 [endoplasmic reticulum]. MAR04917, no gene assigned. PMID 3888072, 911815.
- CMP [cytosol] <-> CMP [endoplasmic reticulum]. MAR04941, no gene assigned. PMID 7325681.
- N-acetyl-D-mannosamine [endoplasmic reticulum] -> N-acetyl-D-mannosamine [extracellular]. MAR05012, no gene assigned. Closed in the default model.
- apoA1 [cytosol] -> apoA1 [endoplasmic reticulum]. MAR05205, no gene assigned. PMID 12006608. Closed in the default model.
- VLDL [endoplasmic reticulum] -> VLDL [extracellular]. MAR05245, no gene assigned. Closed in the default model.
- VLDL -> 10385 TAG-VLDL pool + VLDL remnant in the extracellular. MAR00006 (EC 3.1.1.34, 3.1.1.23), encoded by MGLL or ABHD12 or SDC1 or HSPG2 or ABHD6 or LPL or GPIHBP1. Closed in the default model.
- H2O + TAG-VLDL pool -> 1,2-diacylglycerol-VLDL pool + fatty acid-VLDL pool in the extracellular. MAR00007 (EC 3.1.1.34), encoded by LPL. Closed in the default model.
- 1,2-diacylglycerol-VLDL pool + H2O -> 1-acylglycerol-VLDL pool + fatty acid-VLDL pool in the extracellular. MAR00008 (EC 3.1.1.34), encoded by LPL. Closed in the default model.
- 1-acylglycerol-VLDL pool [extracellular] -> 1-acylglycerol-VLDL pool [cytosol]. MAR00009, no gene assigned. Closed in the default model.
- TAG-VLDL pool [extracellular] -> TAG-VLDL pool [cytosol]. Triacylglycerol Transport (EC 3.1.6.2), no gene assigned. Closed in the default model.
- TAG-VLDL pool [cytosol] -> TAG-VLDL pool [extracellular]. Export of Triglyceride, no gene assigned. Closed in the default model.
- TAG-VLDL pool [cytosol] -> TAG-VLDL pool [endoplasmic reticulum]. TAG-VLDL pool transport (Cytosol to Endoplasmic reticulum), no gene assigned. Closed in the default model.
- VLDL remnant [extracellular] -> VLDL remnant [lysosome]. MAR05241, encoded by LDLR. Closed in the default model.
- H+ [cytosol] + Pi [cytosol] <-> H+ [endoplasmic reticulum] + Pi [endoplasmic reticulum]. MAR05342, encoded by SLC17A7 or SLC17A3. PMID 8691743.
- PPi [cytosol] -> PPi [endoplasmic reticulum]. MAR05347, no gene assigned. PMID 3031070, 6253473. Closed in the default model.
- CDP-choline [cytosol] -> CDP-choline [endoplasmic reticulum]. MAR05354, no gene assigned. Closed in the default model.
- glucose-6-phosphate [cytosol] + Pi [endoplasmic reticulum] -> glucose-6-phosphate [endoplasmic reticulum] + Pi [cytosol]. MAR06386, encoded by SLC37A4. PMID 12811562. Closed in the default model.
- Na+ [cytosol] + Pi [cytosol] -> Na+ [endoplasmic reticulum] + Pi [endoplasmic reticulum]. MAR06387, no gene assigned. PMID 17466261. Closed in the default model.
- Pi [endoplasmic reticulum] + PPi [cytosol] -> Pi [cytosol] + PPi [endoplasmic reticulum]. MAR06388, no gene assigned. PMID 8691743. Closed in the default model.
- alpha-tocotrienol [cytosol] -> alpha-tocotrienol [endoplasmic reticulum]. MAR06425, no gene assigned. Closed in the default model.
- 13-carboxy-alpha-tocotrienol [endoplasmic reticulum] -> 13-carboxy-alpha-tocotrienol [cytosol]. MAR06430, no gene assigned. Closed in the default model.
- 13-carboxy-alpha-tocotrienol [cytosol] -> 13-carboxy-alpha-tocotrienol [mitochondria]. MAR06431, no gene assigned.
- 13-carboxy-gamma-tocotrienol [endoplasmic reticulum] -> 13-carboxy-gamma-tocotrienol [cytosol]. MAR06445, no gene assigned. Closed in the default model.
- 13-carboxy-gamma-tocotrienol [cytosol] -> 13-carboxy-gamma-tocotrienol [mitochondria]. MAR06446, no gene assigned. Closed in the default model.
- gamma-tocopherol [cytosol] -> gamma-tocopherol [endoplasmic reticulum]. MAR06463, no gene assigned. Closed in the default model.
- 13-carboxy-gamma-tocopherol [cytosol] -> 13-carboxy-gamma-tocopherol [endoplasmic reticulum]. MAR06468, no gene assigned. Closed in the default model.
- alpha-tocopherol [cytosol] -> alpha-tocopherol [endoplasmic reticulum]. MAR06475, no gene assigned. Closed in the default model.
- 13-carboxy-alpha-tocopherol [endoplasmic reticulum] -> 13-carboxy-alpha-tocopherol [cytosol]. MAR06480, no gene assigned. Closed in the default model.
- 13-carboxy-alpha-tocopherol [cytosol] -> 13-carboxy-alpha-tocopherol [mitochondria]. MAR06481, no gene assigned.
- dolichyl-phosphate [endoplasmic reticulum] -> dolichyl-phosphate [cytosol]. MAR07257, no gene assigned.
- dolichol [cytosol] -> dolichol [endoplasmic reticulum]. MAR07262, no gene assigned. Closed in the default model.
- dolichyl-phosphate-D-mannose [cytosol] -> dolichyl-phosphate-D-mannose [endoplasmic reticulum]. MAR07272, no gene assigned.
- G00006 [cytosol] -> G00006 [endoplasmic reticulum]. MAR07273, no gene assigned.
- SAM [cytosol] -> SAM [endoplasmic reticulum]. MAR07766, no gene assigned. Closed in the default model.
- SAH [cytosol] -> SAH [endoplasmic reticulum]. MAR07768, no gene assigned. Closed in the default model.
- NAD+ [endoplasmic reticulum] -> NAD+ [cytosol]. MAR07772, no gene assigned. Closed in the default model.
- NADH [cytosol] -> NADH [endoplasmic reticulum]. MAR07776, no gene assigned. Closed in the default model.
- NADP+ [endoplasmic reticulum] -> NADP+ [cytosol]. MAR07778, no gene assigned.
- NADPH [cytosol] -> NADPH [endoplasmic reticulum]. MAR07780, no gene assigned.
- FADH2 [cytosol] -> FADH2 [endoplasmic reticulum]. MAR07789, no gene assigned.
- FAD [endoplasmic reticulum] -> FAD [cytosol]. MAR07791, no gene assigned.
- 11-deoxycortisol [cytosol] -> 11-deoxycortisol [endoplasmic reticulum]. MAR07929, no gene assigned. Closed in the default model.
- 11-deoxycorticosterone [cytosol] -> 11-deoxycorticosterone [endoplasmic reticulum]. MAR07933, no gene assigned. Closed in the default model.
- pregnenolone sulfate [cytosol] -> pregnenolone sulfate [endoplasmic reticulum]. MAR07947, no gene assigned. Closed in the default model.
- dehydroepiandrosterone [cytosol] -> dehydroepiandrosterone [endoplasmic reticulum]. MAR07953, no gene assigned. Closed in the default model.
- testosterone [cytosol] -> testosterone [endoplasmic reticulum]. MAR07956, no gene assigned. Closed in the default model.
- 6beta-hydroxytestosterone [cytosol] -> 6beta-hydroxytestosterone [endoplasmic reticulum]. MAR07960, no gene assigned. Closed in the default model.
- estrone-glucuronide [cytosol] -> estrone-glucuronide [endoplasmic reticulum]. MAR07963, no gene assigned. Closed in the default model.
- androsterone-glucuronide [cytosol] <-> androsterone-glucuronide [endoplasmic reticulum]. MAR07966, no gene assigned.
- estradiol-17beta [cytosol] <-> estradiol-17beta [endoplasmic reticulum]. MAR07969, no gene assigned.
- etiocholan-3alpha-ol-17-one 3-glucuronide [cytosol] <-> etiocholan-3alpha-ol-17-one 3-glucuronide [endoplasmic reticulum]. MAR07981, no gene assigned.
- estriol [cytosol] <-> estriol [endoplasmic reticulum]. MAR07983, no gene assigned.
- 16-glucuronide-estriol [cytosol] -> 16-glucuronide-estriol [endoplasmic reticulum]. MAR07985, no gene assigned. Closed in the default model.
- 5-alpha-dihydrotestosterone [cytosol] -> 5-alpha-dihydrotestosterone [endoplasmic reticulum]. MAR07988, no gene assigned. Closed in the default model.
- 5alpha-dihydrotestosterone-glucuronide [cytosol] -> 5alpha-dihydrotestosterone-glucuronide [endoplasmic reticulum]. MAR07989, no gene assigned. Closed in the default model.
- N6,N6,N6-trimethyl-L-lysine [endoplasmic reticulum] -> N6,N6,N6-trimethyl-L-lysine [cytosol]. MAR08030, no gene assigned.
- N6,N6,N6-trimethyl-L-lysine [cytosol] <-> N6,N6,N6-trimethyl-L-lysine [extracellular]. Transport of N6, N6, N6-Trimethyl-L-Lysine, Diffusion, no gene assigned.
- ebastine [cytosol] -> ebastine [endoplasmic reticulum]. MAR08058, no gene assigned. Closed in the default model.
- hydroxylated-ebastine [cytosol] -> hydroxylated-ebastine [endoplasmic reticulum]. MAR08060, no gene assigned. Closed in the default model.
- sphingosine-1-phosphate [cytosol] -> sphingosine-1-phosphate [endoplasmic reticulum]. MAR08234, no gene assigned. Closed in the default model.
- sphingosine [cytosol] -> sphingosine [endoplasmic reticulum]. MAR08236, no gene assigned. Closed in the default model.
- sphinganine-1-phosphate [cytosol] -> sphinganine-1-phosphate [endoplasmic reticulum]. MAR08239, no gene assigned. Closed in the default model.
- L-gulono-1,4-lactone [cytosol] -> L-gulono-1,4-lactone [endoplasmic reticulum]. MAR08347, no gene assigned. Closed in the default model.
- D-glucurono-6,3-lactone [cytosol] -> D-glucurono-6,3-lactone [endoplasmic reticulum]. MAR08350, no gene assigned. Closed in the default model.
- L-gulonate [endoplasmic reticulum] -> L-gulonate [cytosol]. MAR08351, no gene assigned.
- acetaldehyde [cytosol] <-> acetaldehyde [endoplasmic reticulum]. MAR08358, no gene assigned.
- glucosaminyl-acylphosphatidylinositol [cytosol] -> glucosaminyl-acylphosphatidylinositol [endoplasmic reticulum]. MAR08382, no gene assigned.
- androsterone [cytosol] -> androsterone [endoplasmic reticulum]. MAR08594, no gene assigned. Closed in the default model.
- retinoyl-glucuronide [endoplasmic reticulum] -> retinoyl-glucuronide [cytosol]. MAR08715, no gene assigned.
- retinoyl-glucuronide [cytosol] -> retinoyl-glucuronide [extracellular]. MAR08714, no gene assigned.
- 13-cis-retinoate [cytosol] -> 13-cis-retinoate [endoplasmic reticulum]. MAR08716, no gene assigned.
- 13-cis-retinoyl-glucuronide [endoplasmic reticulum] -> 13-cis-retinoyl-glucuronide [cytosol]. MAR08719, no gene assigned. Closed in the default model.
- 13-cis-retinoyl-glucuronide [cytosol] -> 13-cis-retinoyl-glucuronide [extracellular]. MAR08718, no gene assigned.
- testosterone glucuronide [cytosol] -> testosterone glucuronide [endoplasmic reticulum]. MAR08851, no gene assigned. Closed in the default model.
- thromboxane A2 [cytosol] -> thromboxane A2 [endoplasmic reticulum]. MAR08855, no gene assigned. Closed in the default model.
- 4-hydroxy-17beta-estradiol [cytosol] -> 4-hydroxy-17beta-estradiol [endoplasmic reticulum]. MAR08906, no gene assigned. Closed in the default model.
- mannose [endoplasmic reticulum] -> mannose [cytosol]. MAR08919, no gene assigned.
- 1,2-diacylglycerol-LD-PE pool [endoplasmic reticulum] -> 1,2-diacylglycerol-LD-PE pool [cytosol]. MAR09625, no gene assigned. Closed in the default model.
- sulfate [endoplasmic reticulum] -> sulfate [cytosol]. MAR09626, no gene assigned. Closed in the default model.
- LacCer pool [endoplasmic reticulum] -> LacCer pool [cytosol]. MAR09627, no gene assigned. Closed in the default model.
- LacCer pool [cytosol] <-> LacCer pool [extracellular]. MAR09640, no gene assigned.
- LacCer pool [cytosol] <-> LacCer pool [lysosome]. MAR08202, no gene assigned.
- LacCer pool [cytosol] <-> LacCer pool [Golgi apparatus]. MAR08145, no gene assigned.
- GSSG [endoplasmic reticulum] <-> GSSG [cytosol]. MAR09628, no gene assigned.
- ATP [cytosol] + GSSG [cytosol] + H2O [cytosol] -> ADP [cytosol] + GSSG [extracellular] + H+ [cytosol] + Pi [cytosol]. Oxidized Glutathione Irreversible Active Transport (Rbc), no gene assigned. PMID 21749716.
- gpi_sig [endoplasmic reticulum] <-> gpi_sig [cytosol]. MAR09629, no gene assigned.
- gpi_sig [cytosol] <-> gpi_sig [extracellular]. MAR09635, no gene assigned.
- m3gacpail_prot heparan sulfate [endoplasmic reticulum] <-> m3gacpail_prot heparan sulfate [cytosol]. MAR09630, no gene assigned.
- m3gacpail_prot heparan sulfate [cytosol] <-> m3gacpail_prot heparan sulfate [extracellular]. MAR09658, no gene assigned.
- mem2emgacpail_prot heparan sulfate [endoplasmic reticulum] -> mem2emgacpail_prot heparan sulfate [cytosol]. MAR09631, no gene assigned. Closed in the default model.
- mem2emgacpail_prot heparan sulfate [cytosol] -> mem2emgacpail_prot heparan sulfate [extracellular]. MAR09663, no gene assigned. Closed in the default model.
- dem2emgacpail_prot heparan sulfate [endoplasmic reticulum] -> dem2emgacpail_prot heparan sulfate [cytosol]. MAR09632, no gene assigned. Closed in the default model.
- dem2emgacpail_prot heparan sulfate [cytosol] -> dem2emgacpail_prot heparan sulfate [extracellular]. MAR09654, no gene assigned. Closed in the default model.
- dgpi_prot heparan sulfate [endoplasmic reticulum] -> dgpi_prot heparan sulfate [cytosol]. MAR09633, no gene assigned. Closed in the default model.
- dgpi_prot heparan sulfate [cytosol] -> dgpi_prot heparan sulfate [extracellular]. MAR09653, no gene assigned. Closed in the default model.
- ethanolamine-phosphate [endoplasmic reticulum] -> ethanolamine-phosphate [cytosol]. MAR09634, no gene assigned. Closed in the default model.
- ethanolamine-phosphate [extracellular] <-> ethanolamine-phosphate [cytosol]. Transport of Ethanolamine Phosphate, no gene assigned.
- deoxycholoyl-CoA [endoplasmic reticulum] -> deoxycholoyl-CoA [cytosol]. MAR09716, no gene assigned. Closed in the default model.
- phosphatidate-LD-PC pool [endoplasmic reticulum] -> phosphatidate-LD-PC pool [cytosol]. MAR09724, no gene assigned. Closed in the default model.
- glycophosphatidylinositol-(GPI)-anchored-protein-precursor [endoplasmic reticulum] <-> glycophosphatidylinositol-(GPI)-anchored-protein-precursor [cytosol]. MAR09732, no gene assigned.
- glycophosphatidylinositol-(GPI)-anchored-protein-precursor [cytosol] <-> glycophosphatidylinositol-(GPI)-anchored-protein-precursor [extracellular]. MAR09731, no gene assigned.
- 10-formyl-THF [cytosol] -> 10-formyl-THF [mitochondria]. 10-Formyltetrahydrofolate Mitochondrial Transport via Diffusion, no gene assigned. PMID 11375437. Closed in the default model.
- 5-hydroxy-L-tryptophan [cytosol] + ATP [cytosol] + H2O [cytosol] -> 5-hydroxy-L-tryptophan [extracellular] + ADP [cytosol] + H+ [cytosol] + Pi [cytosol]. 5-Hydroxy-L-Tryptophan Secretion via Secretory Vesicle (ATP Driven) (EC 1.13.11.52), encoded by SLC18A1 or SLC18A2. PMID 12827358, 15383652. Closed in the default model.
- provitamin D3 [endoplasmic reticulum] -> provitamin D3 [cytosol]. Cholesterol Precursor Intracellular Transport, no gene assigned. Closed in the default model.
- ATP [cytosol] + H2O [cytosol] + provitamin D3 [cytosol] -> ADP [cytosol] + H+ [cytosol] + Pi [cytosol] + provitamin D3 [extracellular]. Transport of Cholesta-5, 7-Dien-3Beta-Ol, Active Transport (EC 3.1.1.4), no gene assigned.
- provitamin D3 [cytosol] -> provitamin D3 [extracellular]. Transport of Cholesta-5, 7-Dien-3Beta-Ol, Diffusion (EC 3.1.1.4), no gene assigned. Closed in the default model.
- acetyl-CoA [cytosol] -> acetyl-CoA [endoplasmic reticulum]. Acetyl Coenzyme A Transport, encoded by SLC33A1. Closed in the default model.
- (7Z,10Z,13Z,16Z)-docosatetraenoyl-CoA [cytosol] -> (7Z,10Z,13Z,16Z)-docosatetraenoyl-CoA [peroxisome]. Fatty Acid Intracellular Transport, no gene assigned. Closed in the default model.
- adrenaline [cytosol] + ATP [cytosol] + H2O [cytosol] -> ADP [cytosol] + adrenaline [extracellular] + H+ [cytosol] + Pi [cytosol]. Adrenaline Secretion via Secretory Vesicle (ATP Driven), encoded by SLC18A1 or SLC18A2. PMID 12827358, 15383652. Closed in the default model.
- ATP [cytosol] + H2O [cytosol] -> ADP [cytosol] + H+ [lysosome] + Pi [cytosol]. V-Type ATPase, H+ Transporting, Lysosomal (EC 3.6.3.14), encoded by ((ATP6V0A4 and ATP6V0E1 and ATP6V0B and ATP6V0D2 and ATP6V0C) or (ATP6V0E1 and ATP6V0B and ATP6V0D2 and ATP6V0A2 and ATP6V0C) or (ATP6V0A4 and ATP6V0E1 and ATP6V0B and ATP6V0D1 and ATP6V0C) or (ATP6V0A1 and ATP6V0E1 and ATP6V0B and ATP6V0D2 and ATP6V0C) or (ATP6V0A1 and ATP6V0E1 and ATP6V0B and ATP6V0D1 and ATP6V0C) or (TCIRG1 and ATP6V0E1 and ATP6V0B and ATP6V0D1 and ATP6V0C) or (ATP6V0E1 and ATP6V0B and ATP6V0D1 and ATP6V0A2 and ATP6V0C) or (TCIRG1 and ATP6V0E1 and ATP6V0B and ATP6V0D2 and ATP6V0C)) and ((ATP6V1H and ATP6V1D and ATP6V1A and ATP6V1F and ATP6V1G1 and ATP6V1B2 and ATP6V1C1 and ATP6V1E2) or (ATP6V1H and ATP6V1D and ATP6V1A and ATP6V1B1 and ATP6V1F and ATP6V1G1 and ATP6V1C1 and ATP6V1E2) or (ATP6V1H and ATP6V1D and ATP6V1A and ATP6V1F and ATP6V1G1 and ATP6V1C2 and ATP6V1B2 and ATP6V1E2) or (ATP6V1H and ATP6V1D and ATP6V1A and ATP6V1F and ATP6V1E1 and ATP6V1G1 and ATP6V1B2 and ATP6V1C1) or (ATP6V1H and ATP6V1D and ATP6V1A and ATP6V1B1 and ATP6V1F and ATP6V1E1 and ATP6V1G1 and ATP6V1C1) or (ATP6V1H and ATP6V1D and ATP6V1A and ATP6V1F and ATP6V1B2 and ATP6V1C1 and ATP6V1G2 and ATP6V1E2) or (ATP6V1H and ATP6V1D and ATP6V1A and ATP6V1F and ATP6V1C2 and ATP6V1B2 and ATP6V1G2 and ATP6V1E2) or (ATP6V1H and ATP6V1D and ATP6V1A and ATP6V1F and ATP6V1E1 and ATP6V1B2 and ATP6V1C1 and ATP6V1G2) or (ATP6V1H and ATP6V1D and ATP6V1A and ATP6V1B1 and ATP6V1F and ATP6V1E1 and ATP6V1G3 and ATP6V1C1) or (ATP6V1H and ATP6V1D and ATP6V1A and ATP6V1F and ATP6V1C2 and ATP6V1B2 and ATP6V1G3 and ATP6V1E2) or (ATP6V1H and ATP6V1D and ATP6V1A and ATP6V1B1 and ATP6V1F and ATP6V1E1 and ATP6V1C2 and ATP6V1G2) or (ATP6V1H and ATP6V1D and ATP6V1A and ATP6V1B1 and ATP6V1F and ATP6V1C2 and ATP6V1G2 and ATP6V1E2) or (ATP6V1H and ATP6V1D and ATP6V1A and ATP6V1B1 and ATP6V1F and ATP6V1E1 and ATP6V1C1 and ATP6V1G2) or (ATP6V1H and ATP6V1D and ATP6V1A and ATP6V1F and ATP6V1B2 and ATP6V1G3 and ATP6V1C1 and ATP6V1E2) or (ATP6V1H and ATP6V1D and ATP6V1A and ATP6V1F and ATP6V1E1 and ATP6V1B2 and ATP6V1G3 and ATP6V1C1) or (ATP6V1H and ATP6V1D and ATP6V1A and ATP6V1B1 and ATP6V1F and ATP6V1C1 and ATP6V1G2 and ATP6V1E2) or (ATP6V1H and ATP6V1D and ATP6V1A and ATP6V1B1 and ATP6V1F and ATP6V1G3 and ATP6V1C1 and ATP6V1E2) or (ATP6V1H and ATP6V1D and ATP6V1A and ATP6V1F and ATP6V1E1 and ATP6V1C2 and ATP6V1B2 and ATP6V1G3) or (ATP6V1H and ATP6V1D and ATP6V1A and ATP6V1F and ATP6V1E1 and ATP6V1C2 and ATP6V1B2 and ATP6V1G2) or (ATP6V1H and ATP6V1D and ATP6V1A and ATP6V1B1 and ATP6V1F and ATP6V1E1 and ATP6V1C2 and ATP6V1G3) or (ATP6V1H and ATP6V1D and ATP6V1A and ATP6V1B1 and ATP6V1F and ATP6V1C2 and ATP6V1G3 and ATP6V1E2) or (ATP6V1H and ATP6V1D and ATP6V1A and ATP6V1B1 and ATP6V1F and ATP6V1G1 and ATP6V1C2 and ATP6V1E2) or (ATP6V1H and ATP6V1D and ATP6V1A and ATP6V1B1 and ATP6V1F and ATP6V1E1 and ATP6V1G1 and ATP6V1C2) or (ATP6V1H and ATP6V1D and ATP6V1A and ATP6V1F and ATP6V1E1 and ATP6V1G1 and ATP6V1C2 and ATP6V1B2)). PMID 10224039, 12628346.
- benzoate [extracellular] <-> benzoate [cytosol]. Benzoate Transport (Diffusion) (EC 3.5.1.6), no gene assigned.
- benzoate [cytosol] <-> benzoate [endoplasmic reticulum]. Benzene Transporter, Endoplasmic Reticulum, no gene assigned.
- benzoate [cytosol] <-> benzoate [mitochondria]. Intracellular Transport of Benzoate, no gene assigned.
- CDP-diacylglycerol-LD-PI pool [cytosol] -> CDP-diacylglycerol-LD-PI pool [mitochondria]. Intracellular Transport (EC 1.1.1.197), no gene assigned. Closed in the default model.
- (7Z,10Z,13Z,16Z,19Z)-docosapentaenoyl-CoA [cytosol] -> (7Z,10Z,13Z,16Z,19Z)-docosapentaenoyl-CoA [peroxisome]. Fatty Acid Intracellular Transport, no gene assigned. Closed in the default model.
- ceramide-1P pool [cytosol] -> ceramide-1P pool [extracellular]. Crmp Hs Transport (EC 2.7.7.15), no gene assigned. PMID 15585321. Closed in the default model.
- 4,8-dimethylnonanoylcarnitine [peroxisome] <-> 4,8-dimethylnonanoylcarnitine [mitochondria]. Carnitine Transport Peroxisome to Mitochondria, no gene assigned. PMID 12814641, 15464416.
- glycochenodeoxycholate [peroxisome] <-> glycochenodeoxycholate [cytosol]. Bile Acid Intracellular Transport (EC 1.14.19.1), no gene assigned.
- glycochenodeoxycholate [cytosol] + lepidimoide [cytosol] -> glycochenodeoxycholate [extracellular] + lepidimoide [extracellular]. MAR01859, no gene assigned. Closed in the default model.
- glycochenodeoxycholate [extracellular] <-> glycochenodeoxycholate [cytosol]. Bile Acid Intracellular Transport (EC 1.14.19.1), no gene assigned.
- dihydrofolate [cytosol] -> dihydrofolate [mitochondria]. Dihydrofolate Reversible Mitochondrial Transport (EC 2.8.2.2), no gene assigned. PMID 11375437. Closed in the default model.
- farnesyl-PP [peroxisome] <-> farnesyl-PP [cytosol]. Lipid, Flip-Flop Intracellular Transport (EC 6.3.2.17), no gene assigned. PMID 12840657.
- farnesyl-PP [cytosol] -> farnesyl-PP [endoplasmic reticulum]. Transport of Farnesyl Diphosphate into the Endoplasmic Reticulum, no gene assigned. Closed in the default model.
- farnesyl-PP [peroxisome] -> farnesyl-PP [endoplasmic reticulum]. Lipid, Flip-Flop Intracellular Transport (EC 6.3.2.17), no gene assigned. PMID 12121718, 12840657, 14713247. Closed in the default model.
- Ley Glycolipid [extracellular] -> Ley Glycolipid [cytosol]. Blood Group Intracellular Transport, no gene assigned. Closed in the default model.
- Ley Glycolipid [Golgi apparatus] -> Ley Glycolipid [cytosol]. Blood Group Intracellular Transport, no gene assigned. Closed in the default model.
- Leb Glycolipid [extracellular] -> Leb Glycolipid [cytosol]. Blood Group Intracellular Transport, no gene assigned. Closed in the default model.
- Leb Glycolipid [Golgi apparatus] -> Leb Glycolipid [cytosol]. Blood Group Intracellular Transport (EC 3.2.1.51), no gene assigned. Closed in the default model.
- Galactosyl Glucosyl Ceramide [cytosol] <-> Galactosyl Glucosyl Ceramide [Golgi apparatus]. Transport of Galactosyl Glucosyl Ceramide (EC 3.2.1.23), no gene assigned.
- Galactosyl Glucosyl Ceramide [cytosol] <-> Galactosyl Glucosyl Ceramide [lysosome]. Transport of Galactosyl Glucosyl Ceramide (EC 3.2.1.23), no gene assigned.
- glycocholate [peroxisome] -> glycocholate [cytosol]. Bile Acid Intracellular Transport, no gene assigned. Closed in the default model.
- glycocholate [cytosol] + lepidimoide [cytosol] -> glycocholate [extracellular] + lepidimoide [extracellular]. MAR01852, encoded by SLC10A1. PMID 15975683. Closed in the default model.
- glycocholate [extracellular] + HCO3- [cytosol] -> glycocholate [cytosol] + HCO3- [extracellular]. MAR08879, encoded by SLCO1A2 or SLCO1B3 or SLCO1B1. Closed in the default model.
- glycocholate [extracellular] -> glycocholate [cytosol]. Bile Acid Intracellular Transport (EC 2.4.1.88), no gene assigned. Closed in the default model.
- GDP [cytosol] -> GDP [Golgi apparatus]. Transport of Guanosine-5'-Diphosphate (EC 2.1.2.10), no gene assigned. Closed in the default model.
- (S)-Glycerate [cytosol] -> (S)-Glycerate [extracellular]. Secretion of L-Glycerate (EC 1.2.3.5), no gene assigned. PMID 9604805.
- (2E)-hexadecenoyl-CoA [cytosol] -> (2E)-hexadecenoyl-CoA [peroxisome]. Transport of Trans-Hexadec-2-Enoyl Coenzyme A, no gene assigned. Closed in the default model.
- ATP [cytosol] + H2O [cytosol] + K+ [extracellular] -> ADP [cytosol] + H+ [extracellular] + K+ [cytosol] + Pi [cytosol]. H+/K+ Gastric/Non-Gastric P-ATPase And ABC ATPase (EC 3.6.3.10), encoded by ATP4A and ATP4B. PMID 2160952, 7900835. Closed in the default model.
- HMG-CoA [cytosol] -> HMG-CoA [peroxisome]. Hydroxymethylglutaryl Coenzyme A Reversible Peroxisomal Transport, no gene assigned. PMID 14713247. Closed in the default model.
- H+ [cytosol] -> H+ [endoplasmic reticulum]. H Transporter, Endoplasmic Reticulum, no gene assigned. Closed in the default model.
- H+ [cytosol] -> H+ [peroxisome]. H Transporter, Peroxisome, no gene assigned. Closed in the default model.
- lactose [Golgi apparatus] -> lactose [extracellular]. Lactose Transport from Golgi to Extracellular (Via Vesicle) (EC 1.14.13.9), no gene assigned. Closed in the default model.
- ATP [cytosol] + H2O [cytosol] + lipoic acid [extracellular] + Na+ [extracellular] -> ADP [cytosol] + H+ [cytosol] + lipoic acid [cytosol] + Na+ [cytosol] + Pi [cytosol]. Transport of Lipoate  via Sodium Symport, encoded by SLC5A6. PMID 10329687, 10334869, 12646417, 15561972, 9516450.
- 2-lysolecithin pool [extracellular] <-> 2-lysolecithin pool [cytosol]. Lysophosphatidylcholine Transport, no gene assigned. PMID 9430701.
- 1-acylglycerol-3P pool [extracellular] -> 1-acylglycerol-3P pool [cytosol]. Monoacylglycerol 2 Transport (EC 1.2.1.5), no gene assigned. PMID 10344773. Closed in the default model.
- Na+ [extracellular] -> Na+ [cytosol]. Sodium Transport (Uniport), encoded by SLC5A1 or SLC5A5 or SLC5A3. PMID 10893432, 11024018, 11034615, 12679487, 12748858, 1372904, 15546855, 2490366, 7537337, 7789985, 8063771, 8559252, 8806637, 9341168. Closed in the default model.
- Na+ [cytosol] + NH4+ [extracellular] -> Na+ [extracellular] + NH4+ [cytosol]. Sodium/Ammonium Proton Antiporter, encoded by SLC9A3 or SLC9A1 or SLC9A2. PMID 10444453, 12845533, 2536298, 2581505, 7631746, 8199403, 8595899. Closed in the default model.
- H+ [extracellular] + NH4+ [cytosol] -> H+ [cytosol] + NH4+ [extracellular]. Transport of Ammonium ion via Proton Antiport (EC 2.7.4.6), encoded by RHAG or RHBG. PMID 10444453, 11024028, 12920597, 1417776, 14966114, 15284342, 8595899. Closed in the default model.
- octanoyl-CoA [cytosol] -> octanoyl-CoA [peroxisome]. Fatty Acid Intracellular Transport, no gene assigned. Closed in the default model.
- oxalate [peroxisome] -> oxalate [cytosol]. Oxalate Transport Out of Peroxisome (EC 4.1.1.23), no gene assigned. PMID 15240345. Closed in the default model.
- phosphatidate-LD-TAG pool [cytosol] -> phosphatidate-LD-TAG pool [nucleus]. Phosphatidate Transport, Nuclear, no gene assigned. Closed in the default model.